Cardiolipin Biosynthesis CL(13:0/13:0/16:0/i-18:0) (SMP0225118, PW226812)

Organism: Homo sapiens
Category: Metabolite Pathway / Metabolic

Summary
Cardiolipin (CL) is an important component of the inner mitochondrial membrane where it constitutes about 20% of the total lipid composition. It is essential for the optimal function of numerous enzymes that are involved in mitochondrial energy metabolism (Wikipedia). Cardiolipin biosynthesis occurs mainly in the mitochondria, but there also exists an alternative synthesis route for CDP-diacylglycerol that takes place in the endoplasmic reticulum. This second route may supplement this pathway. All membrane-localized enzymes are coloured dark green in the image. First, dihydroxyacetone phosphate (or glycerone phosphate) from glycolysis is used by the cytosolic enzyme glycerol-3-phosphate dehydrogenase [NAD(+)] to synthesize sn-glycerol 3-phosphate. Second, the mitochondrial outer membrane enzyme glycerol-3-phosphate acyltransferase esterifies an acyl-group to the sn-1 position of sn-glycerol 3-phosphate to form 1-acyl-sn-glycerol 3-phosphate (lysophosphatidic acid or LPA). Third, the enzyme 1-acyl-sn-glycerol-3-phosphate acyltransferase converts LPA into phosphatidic acid (PA or 1,2-diacyl-sn-glycerol 3-phosphate) by esterifying an acyl-group to the sn-2 position of the glycerol backbone. PA is then transferred to the inner mitochondrial membrane to continue cardiolipin synthesis. Fourth, magnesium-dependent phosphatidate cytidylyltransferase catalyzes the conversion of PA into CDP-diacylglycerol. Fifth, CDP-diacylglycerol--glycerol-3-phosphate 3-phosphatidyltransferase synthesizes phosphatidylglycerophosphate (PGP). Sixth, phosphatidylglycerophosphatase and protein-tyrosine phosphatase dephosphorylates PGP to form phosphatidylglycerol (PG). Last, cardiolipin synthase catalyzes the synthesis of cardiolipin by transferring a phosphatidyl group from a second CDP-diacylglycerol to PG. It requires a divalent metal cation cofactor.

Reactions among these elements
1. Dihydroxyacetone phosphate + NADH => Glycerol 3-phosphate + NAD; catalyst: Glycerol-3-phosphate dehydrogenase [NAD(+)], cytoplasmic (GPD1)

Proteins
Glycerol-3-phosphate dehydrogenase [NAD(+)], cytoplasmic (GPD1, P21695); 1-Acyl-sn-glycerol-3-phosphate acyltransferase epsilon (AGPAT5, Q9NUQ2); Phosphatidate cytidylyltransferase 2 (CDS2, O95674); CDP-diacylglycerol--glycerol-3-phosphate 3-phosphatidyltransferase, mitochondrial (PGS1, Q32NB8); Phosphatidylglycerophosphatase and protein-tyrosine phosphatase 1 (PTPMT1, Q8WUK0); Cardiolipin synthase (CRLS1, Q9UJA2); Glycerol-3-phosphate acyltransferase

Genes in the diagram
GPAM

Metabolites
Coenzyme A; Cytidine monophosphate; Cytidine triphosphate; Dihydroxyacetone phosphate; Glycerol 3-phosphate; Hydrogen Ion; NAD; NADH; PG(16:0/16:0); Phosphate; Pyrophosphate; Tridecanoyl-CoA; Water

References
PMID 16678169, PMID 21173190, PMID 22409430, PMID 18238778, PMID 24549054, PMID 7772607, PMID 14702039, PMID 17974005